Metabolic pathways - Aequorivita sublithincola (part 5 of 5)
KEGG pathway asl01100
Organism: Aequorivita sublithincola (Prokaryotes > Bacteria > Bacteroidota > Aequorivita)
Genes are placed on KEGG's reference pathway by orthology. The organism may not use every step.

## Further reactions
Thiamin diphosphate <=> Thiamin monophosphate. Thiamin diphosphate + H2O <=> Thiamin monophosphate + Orthophosphate (R00615, EC 3.6.1.-). Catalysed by ribosome biogenesis GTPase / thiamine phosphate phosphatase: Aeqsu_1849.
Thiamin diphosphate <=> Thiamin triphosphate. Thiamin diphosphate + ADP <=> Thiamin triphosphate + AMP (R11319, EC 2.7.4.3). Catalysed by adenylate kinase: Aeqsu_0701.
Triacylated phosphatidyl-myo-inositol monomannoside <=> Triacylated phosphatidyl-myo-inositol dimannoside. GDP-D-mannose + Triacylated phosphatidyl-myo-inositol monomannoside <=> GDP + Triacylated phosphatidyl-myo-inositol dimannoside (R12041, EC 2.4.1.346). Catalysed by phosphatidyl-myo-inositol dimannoside synthase: Aeqsu_2252.
Phosphatidyl-myo-inositol monomannoside <=> Phosphatidyl-myo-inositol dimannoside. GDP-D-mannose + Phosphatidyl-myo-inositol monomannoside <=> GDP + Phosphatidyl-myo-inositol dimannoside (R12040, EC 2.4.1.346). Catalysed by phosphatidyl-myo-inositol dimannoside synthase: Aeqsu_2252.
2-Polyprenyl-6-methoxy-1,4-benzoquinone <=> 2-Polyprenyl-3-methyl-6-methoxy-1,4-benzoquinone. 2-Polyprenyl-6-methoxy-1,4-benzoquinone + S-Adenosyl-L-methionine <=> 2-Polyprenyl-3-methyl-6-methoxy-1,4-benzoquinone + S-Adenosyl-L-homocysteine (R08774). Catalysed by demethylmenaquinone methyltransferase / 2-methoxy-6-polyprenyl-1,4-benzoquinol methylase: Aeqsu_0524.
meso-2,6-Diaminoheptanedioate <=> UDP-N-acetylmuramoyl-L-alanyl-gamma-D-glutamyl-meso-2,6-diaminopimelate. ATP + UDP-N-acetylmuramoyl-L-alanyl-D-glutamate + meso-2,6-Diaminoheptanedioate <=> ADP + Orthophosphate + UDP-N-acetylmuramoyl-L-alanyl-gamma-D-glutamyl-meso-2,6-diaminopimelate (R02788, EC 6.3.2.13). Catalysed by UDP-N-acetylmuramoyl-L-alanyl-D-glutamate--2,6-diaminopimelate ligase: Aeqsu_1875.
UDP-N-acetylmuramoyl-L-alanyl-gamma-D-glutamyl-meso-2,6-diaminopimelate <=> UDP-N-acetylmuramoyl-L-alanyl-D-glutamyl-6-carboxy-L-lysyl-D-alanyl-D-alanine. ATP + UDP-N-acetylmuramoyl-L-alanyl-gamma-D-glutamyl-meso-2,6-diaminopimelate + D-Alanyl-D-alanine <=> ADP + Orthophosphate + UDP-N-acetylmuramoyl-L-alanyl-D-glutamyl-6-carboxy-L-lysyl-D-alanyl-D-alanine (R04617, EC 6.3.2.10). Catalysed by UDP-N-acetylmuramoyl-tripeptide--D-alanyl-D-alanine ligase: Aeqsu_1718.
UDP-N-acetylmuramoyl-L-alanyl-D-glutamyl-6-carboxy-L-lysyl-D-alanyl-D-alanine <=> Undecaprenyl-diphospho-N-acetylmuramoyl-L-alanyl-D-glutamyl-meso-2,6-diaminopimeloyl-D-alanyl-D-alanine. UDP-N-acetylmuramoyl-L-alanyl-D-glutamyl-6-carboxy-L-lysyl-D-alanyl-D-alanine + di-trans,poly-cis-Undecaprenyl phosphate <=> UMP + Undecaprenyl-diphospho-N-acetylmuramoyl-L-alanyl-D-glutamyl-meso-2,6-diaminopimeloyl-D-alanyl-D-alanine (R05630, EC 2.7.8.13). Catalysed by phospho-N-acetylmuramoyl-pentapeptide-transferase: Aeqsu_1876.
Undecaprenyl-diphospho-N-acetylmuramoyl-L-alanyl-D-glutamyl-meso-2,6-diaminopimeloyl-D-alanyl-D-alanine <=> Undecaprenyl-diphospho-N-acetylmuramoyl-(N-acetylglucosamine)-L-alanyl-D-glutamyl-meso-2,6-diaminopimeloyl-D-alanyl-D-alanine. Undecaprenyl-diphospho-N-acetylmuramoyl-L-alanyl-D-glutamyl-meso-2,6-diaminopimeloyl-D-alanyl-D-alanine + UDP-N-acetyl-alpha-D-glucosamine <=> Undecaprenyl-diphospho-N-acetylmuramoyl-(N-acetylglucosamine)-L-alanyl-D-glutamyl-meso-2,6-diaminopimeloyl-D-alanyl-D-alanine + UDP (R05032, EC 2.4.1.227). Catalysed by UDP-N-acetylglucosamine--N-acetylmuramyl-(pentapeptide) pyrophosphoryl-undecaprenol N-acetylglucosamine transferase: Aeqsu_1879.
D-Glucuronolactone <=> D-Glucarate. D-Glucuronolactone + NAD+ + 2 H2O <=> D-Glucarate + NADH + H+ (R02957, EC 1.2.1.3). Catalysed by aldehyde dehydrogenase (NAD+): Aeqsu_0230.
Indole-3-acetaldehyde <=> Indole-3-acetate. Indole-3-acetaldehyde + NAD+ + H2O <=> Indole-3-acetate + NADH + H+ (R02678, EC 1.2.1.3). Catalysed by aldehyde dehydrogenase (NAD+): Aeqsu_0230.
Phenylacetyl-CoA <=> Phenylacetic acid. Phenylacetyl-CoA + H2O <=> Phenylacetic acid + CoA (R09840, EC 3.1.2.-). Catalysed by acyl-CoA thioesterase: Aeqsu_1783.
L-Formylkynurenine <=> Formylanthranilate. L-Formylkynurenine + H2O <=> Formylanthranilate + L-Alanine (R03936, EC 3.7.1.3). Catalysed by kynureninase: Aeqsu_0470.
Anthranilate <=> L-Kynurenine. L-Kynurenine + H2O <=> Anthranilate + L-Alanine (R00987, EC 3.7.1.3). Catalysed by kynureninase: Aeqsu_0470.
3-Hydroxyanthranilate <=> Cinnavalininate. 2 3-Hydroxyanthranilate + 4 Oxygen <=> Cinnavalininate + 2 Superoxide + 2 Hydrogen peroxide + 2 H+ (R02670, EC 1.11.1.21, 1.11.1.6). Catalysed by catalase: Aeqsu_3128; catalase-peroxidase: Aeqsu_1387.
Nicotinate D-ribonucleotide <=> Nicotinate. Nicotinate D-ribonucleotide + Diphosphate + ADP + Orthophosphate <=> Nicotinate + 5-Phospho-alpha-D-ribose 1-diphosphate + ATP + H2O + H+ (R01724, EC 6.3.4.21). Catalysed by nicotinate phosphoribosyltransferase: Aeqsu_2960.
Nicotinate D-ribonucleotide <=> Nicotinate D-ribonucleoside. Nicotinate D-ribonucleotide + H2O <=> Nicotinate D-ribonucleoside + Orthophosphate (R03346, EC 3.1.3.5). Catalysed by 5'/3'-nucleotidase: Aeqsu_0567.
Nicotinate D-ribonucleoside <=> Nicotinate. Nicotinate D-ribonucleoside + Orthophosphate <=> Nicotinate + alpha-D-Ribose 1-phosphate + H+ (R02295, EC 2.4.2.1). Catalysed by purine-nucleoside phosphorylase: Aeqsu_0676; purine-nucleoside phosphorylase: Aeqsu_0156.
NAD+ <=> NADP+. ATP + NAD+ <=> ADP + NADP+ (R00104, EC 2.7.1.23). Catalysed by NAD+ kinase: Aeqsu_0839.
NAD+ <=> Nicotinamide. NAD+ + Histone N6-acetyl-L-lysine + H2O <=> Nicotinamide + Histone-L-lysine + O-Acetyl-ADP-ribose + H+ (R10633, EC 2.3.1.286). Catalysed by NAD-dependent protein deacetylase/lipoamidase: Aeqsu_0237.
NAD+ <=> Nicotinamide. NAD+ + Protein N6-acetyl-L-lysine + H2O <=> Nicotinamide + Protein lysine + O-Acetyl-ADP-ribose + H+ (R10634, EC 2.3.1.286). Catalysed by NAD-dependent protein deacetylase/lipoamidase: Aeqsu_0237.
NAD+ <=> NADP+. NADPH + NAD+ + H+ <=> NADP+ + NADH + H+ (R13176, EC 7.1.1.1). Catalysed by proton-translocating NAD(P)+ transhydrogenase subunit alpha: Aeqsu_1466, Aeqsu_1467; proton-translocating NAD(P)+ transhydrogenase subunit beta: Aeqsu_1465.
dGDP <=> dGTP. dGTP + Pyruvate <=> dGDP + Phosphoenolpyruvate (R01858, EC 2.7.1.40). Catalysed by pyruvate kinase: Aeqsu_1081.
dGDP <=> dGMP. ATP + dGMP <=> ADP + dGDP (R02090, EC 2.7.4.8). Catalysed by guanylate kinase: Aeqsu_1563.
dCDP <=> dCMP. ATP + dCMP <=> ADP + dCDP (R01665, EC 2.7.4.25). Catalysed by CMP/dCMP kinase: Aeqsu_2631.
4-Methyl-2-oxopentanoate <=> L-Leucine. L-Leucine + H2O + NAD+ <=> 4-Methyl-2-oxopentanoate + Ammonia + NADH + H+ (R01088, EC 1.4.1.9). Catalysed by leucine dehydrogenase: Aeqsu_0321.
Links Enzyme N6-(lipoyl)lysine + 4-Methyl-2-oxopentanoate and [Dihydrolipoyllysine-residue (2-methylpropanoyl)transferase] S-(3-methylbutanoyl)dihydrolipoyllysine. 4-Methyl-2-oxopentanoate + Enzyme N6-(lipoyl)lysine <=> [Dihydrolipoyllysine-residue (2-methylpropanoyl)transferase] S-(3-methylbutanoyl)dihydrolipoyllysine + CO2 (R01702, EC 1.2.4.4). Catalysed by 2-oxoisovalerate dehydrogenase E1 component: Aeqsu_1792, Aeqsu_2718.
L-Alanine <=> Pyruvate. L-Alanine + NAD+ + H2O <=> Pyruvate + Ammonia + NADH + H+ (R00396, EC 1.4.1.1). Catalysed by alanine dehydrogenase: Aeqsu_2644.
L-Alanine <=> D-Alanine (R00401, EC 5.1.1.1). Catalysed by alanine racemase: Aeqsu_1051.
Indole <=> L-Tryptophan. L-Serine + Indole <=> L-Tryptophan + H2O (R00674, EC 4.2.1.20). Catalysed by tryptophan synthase alpha chain: Aeqsu_0649; tryptophan synthase beta chain: Aeqsu_0648.
Pyridoxal phosphate <=> Pyridoxamine phosphate. Pyridoxamine phosphate + H2O + Oxygen <=> Pyridoxal phosphate + Ammonia + Hydrogen peroxide (R00277, EC 1.4.3.5). Catalysed by pyridoxamine 5'-phosphate oxidase: Aeqsu_2385.
Thymidine <=> dTMP. ATP + Thymidine <=> ADP + dTMP (R01567, EC 2.7.1.21). Catalysed by thymidine kinase: Aeqsu_1052.
dTTP <=> dTMP. dTTP + H2O <=> dTMP + Diphosphate (R11323, EC 3.6.1.-). Catalysed by nucleoside triphosphate pyrophosphatase: Aeqsu_2985.
Thymidine <=> dTMP. dTMP + H2O <=> Thymidine + Orthophosphate (R01569, EC 3.1.3.5). Catalysed by 5'/3'-nucleotidase: Aeqsu_0567.
3-Hydroxypimeloyl-CoA <=> 3-Oxopimeloyl-CoA. 3-Hydroxypimeloyl-CoA + NAD+ <=> 3-Oxopimeloyl-CoA + NADH + H+ (R05305, EC 1.1.1.35). Catalysed by 3-hydroxyacyl-CoA dehydrogenase: Aeqsu_3031.
3-Oxopimeloyl-CoA <=> Glutaryl-CoA. 3-Oxopimeloyl-CoA + CoA <=> Glutaryl-CoA + Acetyl-CoA (R05586, EC 2.3.1.16). Catalysed by acetyl-CoA acyltransferase: Aeqsu_3032.
Biotin <=> Biotinyl-5'-AMP. ATP + Biotin <=> Diphosphate + Biotinyl-5'-AMP (R01074, EC 6.3.4.15). Catalysed by BirA family transcriptional regulator, biotin operon repressor / biotin---[acetyl-CoA-carboxylase] ligase: Aeqsu_0439.
Biotinyl-5'-AMP <=> Holo-[carboxylase]. Biotinyl-5'-AMP + Apo-[carboxylase] <=> AMP + Holo-[carboxylase] (R05145, EC 6.3.4.15). Catalysed by BirA family transcriptional regulator, biotin operon repressor / biotin---[acetyl-CoA-carboxylase] ligase: Aeqsu_0439.
HCO3- <=> CO2. HCO3- + H+ <=> CO2 + H2O (R10092, EC 4.2.1.1). Catalysed by carbonic anhydrase: Aeqsu_0625, Aeqsu_2753.
Tetrahydrobiopterin <=> 4a-Hydroxytetrahydrobiopterin. L-Phenylalanine + Tetrahydrobiopterin + Oxygen <=> L-Tyrosine + 4a-Hydroxytetrahydrobiopterin (R07211, EC 1.14.16.1). Catalysed by phenylalanine-4-hydroxylase: Aeqsu_1773.
4a-Hydroxytetrahydrobiopterin <=> Dihydrobiopterin. 4a-Hydroxytetrahydrobiopterin <=> Dihydrobiopterin + H2O (R04734, EC 4.2.1.96). Catalysed by 4a-hydroxytetrahydrobiopterin dehydratase: Aeqsu_2188.
Tetrahydrobiopterin <=> 7,8-Dihydrobiopterin. Tetrahydrobiopterin + NADP+ <=> 7,8-Dihydrobiopterin + NADPH + H+ (R11765, EC 1.5.1.3). Catalysed by dihydrofolate reductase: Aeqsu_0718.
Propanoate <=> Propanoyl-CoA. ATP + Propanoate + CoA <=> AMP + Diphosphate + Propanoyl-CoA (R00925, EC 6.2.1.1). Catalysed by acetyl-CoA synthetase: Aeqsu_3201.
D-Tagatose 6-phosphate <=> D-Tagatose 1,6-bisphosphate. D-Tagatose 6-phosphate + ATP <=> D-Tagatose 1,6-bisphosphate + ADP (R03236, EC 2.7.1.11). Catalysed by 6-phosphofructokinase 1: Aeqsu_2541.
D-Tagatose 6-phosphate <=> D-Tagatose 1,6-bisphosphate. CTP + D-Tagatose 6-phosphate <=> CDP + D-Tagatose 1,6-bisphosphate (R03237, EC 2.7.1.11). Catalysed by 6-phosphofructokinase 1: Aeqsu_2541.
D-Tagatose 6-phosphate <=> D-Tagatose 1,6-bisphosphate. UTP + D-Tagatose 6-phosphate <=> UDP + D-Tagatose 1,6-bisphosphate (R03238, EC 2.7.1.11). Catalysed by 6-phosphofructokinase 1: Aeqsu_2541.
D-Tagatose 6-phosphate <=> D-Tagatose 1,6-bisphosphate. ITP + D-Tagatose 6-phosphate <=> IDP + D-Tagatose 1,6-bisphosphate (R03239, EC 2.7.1.11). Catalysed by 6-phosphofructokinase 1: Aeqsu_2541.
4-Aminobutyraldehyde <=> 4-Aminobutanoate. 4-Aminobutyraldehyde + NADP+ + H2O <=> 4-Aminobutanoate + NADPH + H+ (R01986, EC 1.2.1.3). Catalysed by aldehyde dehydrogenase (NAD+): Aeqsu_0230.
4-Aminobutyraldehyde <=> 4-Aminobutanoate. 4-Aminobutyraldehyde + NAD+ + H2O <=> 4-Aminobutanoate + NADH + H+ (R02549, EC 1.2.1.3). Catalysed by aldehyde dehydrogenase (NAD+): Aeqsu_0230.
Putrescine <=> N-Acetylputrescine. Acetyl-CoA + Putrescine <=> CoA + N-Acetylputrescine (R01154, EC 2.3.1.57). Catalysed by diamine N-acetyltransferase: Aeqsu_2371.
N1-(3-Aminopropyl)agmatine <=> Spermidine. N1-(3-Aminopropyl)agmatine + H2O <=> Spermidine + Urea (R10347, EC 3.5.3.24). Catalysed by N1-aminopropylagmatine ureohydrolase: Aeqsu_0821.
L-Glutamate 5-semialdehyde <=> L-Glutamate. L-Glutamate 5-semialdehyde + NAD+ + H2O <=> L-Glutamate + NADH + H+ (R00245, EC 1.2.1.88). Catalysed by 1-pyrroline-5-carboxylate dehydrogenase: Aeqsu_0509.
3'-Phosphoadenylyl sulfate <=> Adenylyl sulfate. 3'-Phosphoadenylyl sulfate + H2O <=> Adenylyl sulfate + Orthophosphate (R00508, EC 3.1.3.7). Catalysed by 3'(2'), 5'-bisphosphate nucleotidase: Aeqsu_2940; bifunctional oligoribonuclease and PAP phosphatase NrnA: Aeqsu_2494.
sn-Glycerol 3-phosphate <=> Glycerone phosphate. sn-Glycerol 3-phosphate + NAD+ <=> Glycerone phosphate + NADH + H+ (R00842, EC 1.1.1.94). Catalysed by glycerol-3-phosphate dehydrogenase (NAD(P)+): Aeqsu_1039.
sn-Glycerol 3-phosphate <=> Glycerone phosphate. sn-Glycerol 3-phosphate + NADP+ <=> Glycerone phosphate + NADPH + H+ (R00844, EC 1.1.1.94). Catalysed by glycerol-3-phosphate dehydrogenase (NAD(P)+): Aeqsu_1039.
1-Organyl-2-lyso-sn-glycero-3-phosphocholine <=> 1-Radyl-2-acyl-sn-glycero-3-phosphocholine. 1-Radyl-2-acyl-sn-glycero-3-phosphocholine + H2O <=> 1-Organyl-2-lyso-sn-glycero-3-phosphocholine + Carboxylate (R07387, EC 3.1.1.4). Catalysed by phospholipase A1/A2: Aeqsu_1958.
N-Acetyl-D-glucosamine 6-phosphate <=> N-Acetylmuramic acid 6-phosphate. (R)-Lactate + N-Acetyl-D-glucosamine 6-phosphate <=> N-Acetylmuramic acid 6-phosphate + H2O (R08555, EC 4.2.1.126). Catalysed by N-acetylmuramic acid 6-phosphate etherase: Aeqsu_0267.
Globotriaosylceramide <=> Globoside. H2O + Globoside <=> N-Acetyl-D-galactosamine + Globotriaosylceramide (R05963, EC 3.2.1.52). Catalysed by hexosaminidase: Aeqsu_1088.
GM3 <=> GM2. GM2 + H2O <=> GM3 + N-Acetyl-D-galactosamine (R06004, EC 3.2.1.52). Catalysed by hexosaminidase: Aeqsu_1088.
Cardiolipin <=> Phosphatidylglycerol. 2 Phosphatidylglycerol <=> Cardiolipin + Glycerol (R07390, EC 2.7.8.-). Catalysed by cardiolipin synthase A/B: Aeqsu_0779.
D-Glucose 6-phosphate <=> D-Fructose 6-phosphate (R00771, EC 5.3.1.9). Catalysed by glucose-6-phosphate isomerase: Aeqsu_2544.
Lactosylceramide sulfate <=> Gangliotriaosylceramide-II3 sulfate. Gangliotriaosylceramide-II3 sulfate + H2O <=> Lactosylceramide sulfate + N-Acetyl-D-galactosamine (R12963, EC 3.2.1.52). Catalysed by hexosaminidase: Aeqsu_1088.
Glutathione <=> Cys-Gly. Glutathione + H2O <=> Cys-Gly + L-Glutamate (R00494, EC 3.4.19.13). Catalysed by gamma-glutamyltranspeptidase / glutathione hydrolase: Aeqsu_2954.
Cys-Gly <=> Glycine + L-Cysteine. Cys-Gly + H2O <=> L-Cysteine + Glycine (R00899, EC 3.4.11.2, 3.4.13.-). Catalysed by aminopeptidase N: Aeqsu_2331; dipeptidase D: Aeqsu_2491.
Glutathione <=> (5-L-Glutamyl)-L-amino acid. Glutathione + L-Amino acid <=> Cys-Gly + (5-L-Glutamyl)-L-amino acid (R01262, EC 2.3.2.2). Catalysed by gamma-glutamyltranspeptidase / glutathione hydrolase: Aeqsu_2954.
R-S-Glutathione <=> R-S-Cysteinylglycine. R-S-Glutathione + H2O <=> R-S-Cysteinylglycine + L-Glutamate (R03916, EC 2.3.2.2). Catalysed by gamma-glutamyltranspeptidase / glutathione hydrolase: Aeqsu_2954.
R-S-Cysteinylglycine <=> S-Substituted L-cysteine. R-S-Cysteinylglycine + H2O <=> S-Substituted L-cysteine + Glycine (R04951, EC 3.4.11.2, 3.4.13.-). Catalysed by aminopeptidase N: Aeqsu_2331; dipeptidase D: Aeqsu_2491.
Glutathione disulfide <=> Glutathione. 2 Glutathione + NADP+ <=> Glutathione disulfide + NADPH + H+ (R00115, EC 1.8.1.7). Catalysed by glutathione reductase (NADPH): Aeqsu_1152.
Glutathione disulfide <=> Glutathione. Hydrogen peroxide + 2 Glutathione <=> Glutathione disulfide + 2 H2O (R00274, EC 1.11.1.9). Catalysed by glutathione peroxidase: Aeqsu_2136.
Peptide <=> L-Proline. Peptide + H2O <=> L-Proline + Peptide (R00135, EC 3.4.11.5). Catalysed by proline iminopeptidase: Aeqsu_0623, Aeqsu_1756.
L-Asparagine <=> L-Aspartate. L-Asparagine + H2O <=> L-Aspartate + Ammonia (R00485, EC 3.5.1.1). Catalysed by L-asparaginase: Aeqsu_1442; L-asparaginase / beta-aspartyl-peptidase: Aeqsu_0962, Aeqsu_1097.
L-Asparagine <=> L-Aspartate. ATP + L-Aspartate + L-Glutamine + H2O <=> AMP + Diphosphate + L-Asparagine + L-Glutamate (R00578, EC 6.3.5.4). Catalysed by asparagine synthase (glutamine-hydrolysing): Aeqsu_1203, Aeqsu_2244, Aeqsu_2598, Aeqsu_2916.
ITP <=> IMP. ITP + H2O <=> IMP + Diphosphate (R00720, EC 3.6.1.66). Catalysed by XTP/dITP diphosphohydrolase: Aeqsu_0235.
ITP <=> IDP. ATP + IDP <=> ADP + ITP (R00722, EC 2.7.4.6). Catalysed by nucleoside-diphosphate kinase: Aeqsu_2495.
Ethanol <=> Acetaldehyde. Ethanol + NADP+ <=> Acetaldehyde + NADPH + H+ (R00746, EC 1.1.1.2). Catalysed by alcohol dehydrogenase (NADP+): Aeqsu_2612.
Dolichyl phosphate D-mannose <=> GDP-mannose + Dolichyl phosphate. GDP-mannose + Dolichyl phosphate <=> GDP + Dolichyl phosphate D-mannose (R01009, EC 2.4.1.83). Catalysed by dolichol-phosphate mannosyltransferase: Aeqsu_1567.
O-Acetyl-L-homoserine <=> L-Homocysteine. O-Acetyl-L-homoserine + Hydrogen sulfide <=> L-Homocysteine + Acetate (R01287, EC 2.5.1.49). Catalysed by O-acetylhomoserine (thiol)-lyase: Aeqsu_1834.
2-Oxosuccinamate <=> Oxaloacetate. 2-Oxosuccinamate + H2O <=> Oxaloacetate + Ammonia (R00348, EC 3.5.1.3). Catalysed by omega-amidase: Aeqsu_1386.
Acyl-[acyl-carrier protein] <=> trans-2,3-Dehydroacyl-[acyl-carrier protein]. Acyl-[acyl-carrier protein] + NADP+ <=> trans-2,3-Dehydroacyl-[acyl-carrier protein] + NADPH + H+ (R01404, EC 1.3.1.10, 1.3.1.104). Catalysed by enoyl-[acyl-carrier protein] reductase I: Aeqsu_3227; enoyl-[acyl-carrier protein] reductase III: Aeqsu_2711.
Cob(I)alamin <=> Cobamide coenzyme. ATP + Cob(I)alamin <=> Triphosphate + Cobamide coenzyme (R01492, EC 2.5.1.17). Catalysed by cob(I)alamin adenosyltransferase: Aeqsu_2215.
Deoxycytidine <=> dCMP. dCMP + H2O <=> Deoxycytidine + Orthophosphate (R01664, EC 3.1.3.5). Catalysed by 5'/3'-nucleotidase: Aeqsu_0567.
Deoxycytidine <=> dCMP. ATP + Deoxycytidine <=> ADP + dCMP (R01666, EC 2.7.1.74). Catalysed by deoxyadenosine/deoxycytidine kinase: Aeqsu_1767.
Pyridoxal <=> Pyridoxamine. Pyridoxamine + H2O + Oxygen <=> Pyridoxal + Ammonia + Hydrogen peroxide (R01710, EC 1.4.3.5). Catalysed by pyridoxamine 5'-phosphate oxidase: Aeqsu_2385.
Pyridoxal <=> Pyridoxine. Pyridoxine + Oxygen <=> Pyridoxal + Hydrogen peroxide (R01711, EC 1.4.3.5). Catalysed by pyridoxamine 5'-phosphate oxidase: Aeqsu_2385.
(R)-S-Lactoylglutathione <=> (R)-Lactate. (R)-S-Lactoylglutathione + H2O <=> Glutathione + (R)-Lactate (R01736, EC 3.1.2.6). Catalysed by hydroxyacylglutathione hydrolase: Aeqsu_0248.
O-Acetyl-L-homoserine <=> L-Homoserine. Acetyl-CoA + L-Homoserine <=> CoA + O-Acetyl-L-homoserine (R01776, EC 2.3.1.31). Catalysed by homoserine O-acetyltransferase/O-succinyltransferase: Aeqsu_1835.
O-Acetyl-L-homoserine <=> L-Homocysteine. O-Acetyl-L-homoserine + Thiosulfate + Thioredoxin + H+ <=> L-Homocysteine + Sulfite + Thioredoxin disulfide + Acetate (R02026). Catalysed by O-acetylhomoserine (thiol)-lyase: Aeqsu_1834.
Imidazole-4-acetaldehyde <=> Imidazole-4-acetate. Imidazole-4-acetaldehyde + NAD+ + H2O <=> Imidazole-4-acetate + NADH + H+ (R04065, EC 1.2.1.3). Catalysed by aldehyde dehydrogenase (NAD+): Aeqsu_0230.
Arachidonate <=> Phosphatidylcholine. Phosphatidylcholine + H2O <=> 1-Acyl-sn-glycero-3-phosphocholine + Arachidonate (R01317, EC 3.1.1.4). Catalysed by phospholipase A1/A2: Aeqsu_1958.
Nicotinamide-beta-riboside <=> Nicotinamide. Nicotinamide-beta-riboside + Orthophosphate <=> Nicotinamide + alpha-D-Ribose 1-phosphate (R02294, EC 2.4.2.1). Catalysed by purine-nucleoside phosphorylase: Aeqsu_0676; purine-nucleoside phosphorylase: Aeqsu_0156.
Nicotinamide-beta-riboside <=> Nicotinamide D-ribonucleotide. Nicotinamide D-ribonucleotide + H2O <=> Nicotinamide-beta-riboside + Orthophosphate (R02323, EC 3.1.3.5). Catalysed by 5'/3'-nucleotidase: Aeqsu_0567.
Nicotinamide D-ribonucleotide <=> NAD+. ATP + Nicotinamide D-ribonucleotide <=> Diphosphate + NAD+ (R00137, EC 2.7.7.18). Catalysed by nicotinate-nucleotide adenylyltransferase: Aeqsu_1564.
Deoxycytidine <=> Deoxyuridine. Deoxycytidine + H2O <=> Deoxyuridine + Ammonia (R02485, EC 3.5.4.5). Catalysed by cytidine deaminase: Aeqsu_1722.
Deoxyuridine <=> dUMP. ATP + Deoxyuridine <=> ADP + dUMP (R02099, EC 2.7.1.21). Catalysed by thymidine kinase: Aeqsu_1052.
Deoxyuridine <=> dUMP. dUMP + H2O <=> Deoxyuridine + Orthophosphate (R02102, EC 3.1.3.5). Catalysed by 5'/3'-nucleotidase: Aeqsu_0567.
Deoxyuridine <=> Uracil. Deoxyuridine + Orthophosphate <=> Uracil + 2-Deoxy-D-ribose 1-phosphate (R02484, EC 2.4.2.3, 2.4.2.1). Catalysed by uridine phosphorylase: Aeqsu_2723; purine-nucleoside phosphorylase: Aeqsu_0676; purine-nucleoside phosphorylase: Aeqsu_0156.
beta-D-Fructose 6-phosphate <=> alpha-D-Glucose 6-phosphate. alpha-D-Glucose 6-phosphate <=> beta-D-Fructose 6-phosphate (R02740, EC 5.3.1.9). Catalysed by glucose-6-phosphate isomerase: Aeqsu_2544.
2-Deoxy-D-ribose 5-phosphate <=> D-Glyceraldehyde 3-phosphate. 2-Deoxy-D-ribose 5-phosphate <=> D-Glyceraldehyde 3-phosphate + Acetaldehyde (R01066, EC 4.1.2.4). Catalysed by deoxyribose-phosphate aldolase: Aeqsu_0155.
3-Oxoacyl-[acyl-carrier protein] <=> (3R)-3-Hydroxyacyl-[acyl-carrier protein]. (3R)-3-Hydroxyacyl-[acyl-carrier protein] + NADP+ <=> 3-Oxoacyl-[acyl-carrier protein] + NADPH + H+ (R02767, EC 1.1.1.100). Catalysed by 3-oxoacyl-[acyl-carrier protein] reductase: Aeqsu_0033, Aeqsu_0474, Aeqsu_0937, Aeqsu_2655.
(3R)-3-Hydroxyacyl-[acyl-carrier protein] <=> trans-2,3-Dehydroacyl-[acyl-carrier protein]. (3R)-3-Hydroxyacyl-[acyl-carrier protein] <=> trans-2,3-Dehydroacyl-[acyl-carrier protein] + H2O (R10208, EC 4.2.1.59). Catalysed by 3-hydroxyacyl-[acyl-carrier-protein] dehydratase: Aeqsu_0915, Aeqsu_0931, Aeqsu_2710; UDP-3-O-[3-hydroxymyristoyl] N-acetylglucosamine deacetylase / 3-hydroxyacyl-[acyl-carrier-protein] dehydratase: Aeqsu_2649.
UDP-N-acetylmuramoyl-L-alanine <=> UDP-N-acetylmuramoyl-L-alanyl-D-glutamate. ATP + UDP-N-acetylmuramoyl-L-alanine + D-Glutamate <=> ADP + Orthophosphate + UDP-N-acetylmuramoyl-L-alanyl-D-glutamate (R02783, EC 6.3.2.9). Catalysed by UDP-N-acetylmuramoylalanine--D-glutamate ligase: Aeqsu_1877.
UDP-N-acetylmuramoyl-L-alanyl-gamma-D-glutamyl-L-lysine <=> UDPMurNAc(oyl-L-Ala-D-gamma-Glu-L-Lys-D-Ala-D-Ala). ATP + UDP-N-acetylmuramoyl-L-alanyl-gamma-D-glutamyl-L-lysine + D-Alanyl-D-alanine <=> ADP + Orthophosphate + UDPMurNAc(oyl-L-Ala-D-gamma-Glu-L-Lys-D-Ala-D-Ala) (R04573, EC 6.3.2.10). Catalysed by UDP-N-acetylmuramoyl-tripeptide--D-alanyl-D-alanine ligase: Aeqsu_1718.
UDPMurNAc(oyl-L-Ala-D-gamma-Glu-L-Lys-D-Ala-D-Ala) <=> MurAc(oyl-L-Ala-D-gamma-Glu-L-Lys-D-Ala-D-Ala)-diphospho-undecaprenol. UDPMurNAc(oyl-L-Ala-D-gamma-Glu-L-Lys-D-Ala-D-Ala) + di-trans,poly-cis-Undecaprenyl phosphate <=> UMP + MurAc(oyl-L-Ala-D-gamma-Glu-L-Lys-D-Ala-D-Ala)-diphospho-undecaprenol (R05629, EC 2.7.8.13). Catalysed by phospho-N-acetylmuramoyl-pentapeptide-transferase: Aeqsu_1876.
MurAc(oyl-L-Ala-D-gamma-Glu-L-Lys-D-Ala-D-Ala)-diphospho-undecaprenol <=> Undecaprenyl-diphospho-N-acetylmuramoyl-(N-acetylglucosamine)-L-alanyl-gamma-D-glutamyl-L-lysyl-D-alanyl-D-alanine. MurAc(oyl-L-Ala-D-gamma-Glu-L-Lys-D-Ala-D-Ala)-diphospho-undecaprenol + UDP-N-acetyl-alpha-D-glucosamine <=> Undecaprenyl-diphospho-N-acetylmuramoyl-(N-acetylglucosamine)-L-alanyl-gamma-D-glutamyl-L-lysyl-D-alanyl-D-alanine + UDP (R05662, EC 2.4.1.227). Catalysed by UDP-N-acetylglucosamine--N-acetylmuramyl-(pentapeptide) pyrophosphoryl-undecaprenol N-acetylglucosamine transferase: Aeqsu_1879.
XTP <=> Xanthosine 5'-phosphate. XTP + H2O <=> Xanthosine 5'-phosphate + Diphosphate (R02720, EC 3.6.1.66). Catalysed by XTP/dITP diphosphohydrolase: Aeqsu_0235.
Pantetheine <=> Pantetheine 4'-phosphate. ATP + Pantetheine <=> ADP + Pantetheine 4'-phosphate (R02971, EC 2.7.1.33). Catalysed by type III pantothenate kinase: Aeqsu_0656.
UDP-N-acetylmuramoyl-L-alanine <=> UDP-N-acetylmuramate. ATP + UDP-N-acetylmuramate + L-Alanine <=> ADP + Orthophosphate + UDP-N-acetylmuramoyl-L-alanine (R03193, EC 6.3.2.8). Catalysed by UDP-N-acetylmuramate--alanine ligase: Aeqsu_1880.
4-Trimethylammoniobutanal <=> 4-Trimethylammoniobutanoate. 4-Trimethylammoniobutanal + NAD+ + H2O <=> 4-Trimethylammoniobutanoate + NADH + H+ (R03283, EC 1.2.1.3). Catalysed by aldehyde dehydrogenase (NAD+): Aeqsu_0230.
3-Carboxy-cis,cis-muconate <=> 3,4-Dihydroxybenzoate. 3,4-Dihydroxybenzoate + Oxygen <=> 3-Carboxy-cis,cis-muconate (R01631, EC 1.13.11.3). Catalysed by protocatechuate 3,4-dioxygenase, beta subunit: Aeqsu_3158.
3'-AMP <=> Adenosine. 3'-AMP + H2O <=> Adenosine + Orthophosphate (R01562, EC 3.1.3.6). Catalysed by 5'/3'-nucleotidase: Aeqsu_0567.
3'-UMP <=> Uridine. 3'-UMP + H2O <=> Uridine + Orthophosphate (R01877, EC 3.1.3.6). Catalysed by 5'/3'-nucleotidase: Aeqsu_0567.
Carbamate <=> Carbamoyl phosphate. ATP + Carbamate <=> ADP + Carbamoyl phosphate (R01395, EC 6.3.5.5). Catalysed by carbamoyl-phosphate synthase large subunit: Aeqsu_3010; carbamoyl-phosphate synthase small subunit: Aeqsu_1935.
D-Allose 6-phosphate <=> D-Allulose 6-phosphate (R09030, EC 5.3.1.6). Catalysed by ribose 5-phosphate isomerase B: Aeqsu_1240.
L-Selenocysteine <=> L-Alanine + Hydrogen selenide. L-Selenocysteine + Reduced acceptor <=> Hydrogen selenide + L-Alanine + Acceptor (R03599, EC 4.4.1.16). Catalysed by cysteine desulfurase / selenocysteine lyase: Aeqsu_1512.
Linoleate <=> Phosphatidylcholine. Phosphatidylcholine + H2O <=> 1-Acyl-sn-glycero-3-phosphocholine + Linoleate (R07064, EC 3.1.1.4). Catalysed by phospholipase A1/A2: Aeqsu_1958.
Glutaminyl-tRNA <=> L-Glutamine. ATP + L-Glutamine + tRNA(Gln) <=> AMP + Diphosphate + Glutaminyl-tRNA (R03652, EC 6.1.1.18). Catalysed by glutaminyl-tRNA synthetase: Aeqsu_1230.
3'-CMP <=> Cytidine. 3'-CMP + H2O <=> Cytidine + Orthophosphate (R02370, EC 3.1.3.6). Catalysed by 5'/3'-nucleotidase: Aeqsu_0567.
Globoside <=> alpha-D-Galactosyl-(1->4)-beta-D-galactosyl-(1->4)-beta-D-glucosyl-(1<->1)-ceramide. alpha-D-Galactosyl-(1->4)-beta-D-galactosyl-(1->4)-beta-D-glucosyl-(1<->1)-ceramide + N-Acetyl-D-galactosamine <=> Globoside + H2O (R04184, EC 3.2.1.52). Catalysed by hexosaminidase: Aeqsu_1088.
N-Acetyl-D-galactosaminyl-(N-acetylneuraminyl)-D-galactosyl-D-glucosylceramide <=> GM3. N-Acetyl-D-galactosaminyl-(N-acetylneuraminyl)-D-galactosyl-D-glucosylceramide + H2O <=> GM3 + N-Acetyl-D-galactosamine (R04586, EC 3.2.1.52). Catalysed by hexosaminidase: Aeqsu_1088.
5-Hydroxyindoleacetaldehyde <=> 5-Hydroxyindoleacetate. 5-Hydroxyindoleacetaldehyde + NAD+ + H2O <=> 5-Hydroxyindoleacetate + H+ + NADH (R04903, EC 1.2.1.3). Catalysed by aldehyde dehydrogenase (NAD+): Aeqsu_0230.
5-Hydroxykynurenamine <=> 5-Hydroxykynurenine. 5-Hydroxykynurenamine + CO2 <=> 5-Hydroxykynurenine (R04909, EC 4.1.1.28). Catalysed by aromatic-L-amino-acid/L-tryptophan decarboxylase: Aeqsu_0771.
L-Selenocystathionine <=> Selenohomocysteine. L-Selenocystathionine + H2O <=> Selenohomocysteine + Ammonia + Pyruvate (R04941, EC 4.4.1.13). Catalysed by cysteine-S-conjugate beta-lyase: Aeqsu_0253, Aeqsu_1556.
Selenohomocysteine <=> L-Selenomethionine. Selenohomocysteine + 5-Methyltetrahydropteroyltri-L-glutamate <=> L-Selenomethionine + Tetrahydropteroyltri-L-glutamate (R09365, EC 2.1.1.13). Catalysed by 5-methyltetrahydrofolate--homocysteine methyltransferase: Aeqsu_1838, Aeqsu_1840.
L-Selenomethionine <=> Methaneselenol. L-Selenomethionine + H2O <=> Methaneselenol + Ammonia + 2-Oxobutanoate (R04770, EC 4.4.1.11). Catalysed by methionine-gamma-lyase: Aeqsu_3055.
L-Selenomethionine <=> Selenomethionyl-tRNA(Met). ATP + L-Selenomethionine + tRNA(Met) <=> AMP + Diphosphate + Selenomethionyl-tRNA(Met) (R04773, EC 6.1.1.10). Catalysed by methionyl-tRNA synthetase: Aeqsu_1147.
GA2 <=> Lactosylceramide. GA2 + H2O <=> Lactosylceramide + N-Acetyl-D-galactosamine (R03492, EC 3.2.1.52). Catalysed by hexosaminidase: Aeqsu_1088.
Guanosine 3'-phosphate <=> Guanosine. Guanosine 3'-phosphate + H2O <=> Guanosine + Orthophosphate (R02148, EC 3.1.3.6). Catalysed by 5'/3'-nucleotidase: Aeqsu_0567.
trans-3-Chloroacrylic acid <=> trans-3-Chloroallyl aldehyde. trans-3-Chloroallyl aldehyde + H2O <=> trans-3-Chloroacrylic acid + 2 H+ (R05237, EC 1.2.1.3). Catalysed by aldehyde dehydrogenase (NAD+): Aeqsu_0230.
cis-3-Chloroacrylic acid <=> cis-3-Chloroallyl aldehyde. cis-3-Chloroallyl aldehyde + H2O <=> cis-3-Chloroacrylic acid + 2 H+ (R05238, EC 1.2.1.3). Catalysed by aldehyde dehydrogenase (NAD+): Aeqsu_0230.
Chloroacetic acid <=> Chloroacetaldehyde. Chloroacetaldehyde + NAD+ + H2O <=> Chloroacetic acid + NADH + H+ (R05286, EC 1.2.1.3). Catalysed by aldehyde dehydrogenase (NAD+): Aeqsu_0230.
L-Allothreonine <=> Glycine. L-Allothreonine <=> Glycine + Acetaldehyde (R06171, EC 4.1.2.48). Catalysed by threonine aldolase: Aeqsu_2961.
1-(1-Alkenyl)-sn-glycero-3-phosphoethanolamine <=> O-1-Alk-1-enyl-2-acyl-sn-glycero-3-phosphoethanolamine. O-1-Alk-1-enyl-2-acyl-sn-glycero-3-phosphoethanolamine + H2O <=> 1-(1-Alkenyl)-sn-glycero-3-phosphoethanolamine + Carboxylate (R07379, EC 3.1.1.4). Catalysed by phospholipase A1/A2: Aeqsu_1958.
(R)-Lipoate <=> Lipoyl-AMP. ATP + (R)-Lipoate <=> Diphosphate + Lipoyl-AMP (R07770, EC 6.3.1.20). Catalysed by lipoate---protein ligase: Aeqsu_2900.
Propane <=> Propan-2-ol. Propane + NADH + H+ + Oxygen <=> Propan-2-ol + NAD+ + H2O (R10702, EC 1.14.13.227). Catalysed by propane monooxygenase reductase component: Aeqsu_0126.
L-Allothreonine <=> L-2-Amino-3-oxobutanoic acid. L-Allothreonine + NADP+ <=> L-2-Amino-3-oxobutanoic acid + NADPH + H+ (R10851, EC 1.1.1.381). Catalysed by 3-hydroxy acid dehydrogenase / malonic semialdehyde reductase: Aeqsu_1106.
(S)-2-Aminobutanoate <=> 2-Oxobutanoate. (S)-2-Aminobutanoate + 2-Oxoglutarate <=> 2-Oxobutanoate + L-Glutamate (R10991, EC 2.6.1.42). Catalysed by branched-chain amino acid aminotransferase: Aeqsu_0369, Aeqsu_1361, Aeqsu_2408.
(R)-Lipoate <=> Enzyme N6-(lipoyl)lysine. ATP + (R)-Lipoate + [Lipoyl-carrier protein]-L-lysine <=> Protein N6-(lipoyl)lysine + AMP + Diphosphate (R11143, EC 6.3.1.20). Catalysed by lipoate---protein ligase: Aeqsu_2900.
H. pylori KDO2-lipid IVA <=> Stearoyl-KDO2-lipid IVA. Octadecanoyl-[acyl-carrier protein] + H. pylori KDO2-lipid IVA <=> Stearoyl-KDO2-lipid IVA + Acyl-carrier protein (R12193, EC 2.3.1.-). Catalysed by Kdo2-lipid IVA lauroyltransferase/acyltransferase: Aeqsu_2949.
(R)-Lipoate <=> Lipoylprotein. ATP + (R)-Lipoate + Glycine cleavage system H <=> Lipoylprotein + AMP + Diphosphate (R12433, EC 6.3.1.20). Catalysed by lipoate---protein ligase: Aeqsu_2900.
Dihydrolipoate <=> Dihydrolipoyl-AMP. ATP + Dihydrolipoate <=> Dihydrolipoyl-AMP + Diphosphate (R12434). Catalysed by lipoate---protein ligase: Aeqsu_2900.
Acyl-[acyl-carrier protein] + Malonyl-[acyl-carrier protein] <=> 3-Oxoacyl-[acyl-carrier protein] + CO2 + Acyl-carrier protein (R02768, EC 2.3.1.179, 2.3.1.41). Catalysed by 3-oxoacyl-[acyl-carrier-protein] synthase I: Aeqsu_0924, Aeqsu_0936, Aeqsu_2709; 3-oxoacyl-[acyl-carrier-protein] synthase II: Aeqsu_0920, Aeqsu_1078.

## Other genes on the map
Aeqsu_0132: Cbb3-type cytochrome oxidase, subunit 1 [K00404; EC 7.1.1.9]
Aeqsu_0131: Cbb3-type cytochrome oxidase, cytochrome c subunit [K00405]
Aeqsu_0116: cytochrome c, mono- and diheme variants family [K00406]
Aeqsu_0117: Cbb3-type cytochrome oxidase component FixQ [K00407]
Aeqsu_2596: fatty-acid desaturase [K00507; EC 1.14.19.1]
Aeqsu_1177: F0F1-type ATP synthase, alpha subunit [K02108]
Aeqsu_1175: ATP synthase F0 subcomplex B subunit [K02109]
Aeqsu_1176: ATP synthase F0 subcomplex C subunit [K02110]
Aeqsu_1173: proton translocating ATP synthase, F1 alpha subunit [K02111; EC 7.1.2.2, 7.2.2.1]
Aeqsu_1360: ATP synthase, F1 beta subunit [K02112; EC 7.1.2.2, 7.2.2.1]
Aeqsu_1174: ATP synthase F1 subcomplex delta subunit [K02113]
Aeqsu_1359: F0F1-type ATP synthase, epsilon subunit [K02114]
Aeqsu_1172: ATP synthase F1 subcomplex gamma subunit [K02115]
Aeqsu_0893: heme/copper-type cytochrome/quinol oxidase, subunit 1 [K02274; EC 7.1.1.9]
Aeqsu_0894: heme/copper-type cytochrome/quinol oxidase, subunit 2 [K02275; EC 7.1.1.9]
Aeqsu_0877: heme/copper-type cytochrome/quinol oxidase, subunit 3 [K02276; EC 7.1.1.9]
Aeqsu_0878: heme/copper-type cytochrome/quinol oxidase, subunit 3 [K02276; EC 7.1.1.9]
Aeqsu_0876: hypothetical protein [K02277; EC 7.1.1.9]
Aeqsu_1874: cell division protein FtsI/penicillin-binding protein 2 [K03587; EC 3.4.16.4]
Aeqsu_1125: monofunctional biosynthetic peptidoglycan transglycosylase [K03814; EC 2.4.99.28]
Aeqsu_2178: NADH dehydrogenase, FAD-containing subunit [K03885; EC 1.6.5.9]
Aeqsu_1328: penicillin-binding protein, 1A family [K05366; EC 2.4.99.28, 3.4.16.4]
Aeqsu_1095: penicillin-binding protein 1C [K05367; EC 2.4.99.28]
Aeqsu_0562: penicillin-binding protein 2 [K05515; EC 3.4.16.4]
Aeqsu_0118: cytochrome c oxidase, cbb3-type, subunit I/cytochrome c oxidase, cbb3-type, subunit II [K15862; EC 7.1.1.9]

## Modules complete in this genome
Tryptophan biosynthesis, chorismate => tryptophan (M00023)
C10-C20 isoprenoid biosynthesis, bacteria (M00364)
Histidine biosynthesis, PRPP => histidine (M00026)
Methionine degradation (M00035)
De novo purine biosynthesis, PRPP + glutamine => IMP (M00048)
Adenine ribonucleotide biosynthesis, IMP => ADP,ATP (M00049)
Guanine ribonucleotide biosynthesis, IMP => GDP,GTP (M00050)
Pyrimidine ribonucleotide biosynthesis, UMP => UDP/UTP,CDP/CTP (M00052)
Cytochrome c oxidase, cbb3-type (M00156)
Deoxyribonucleotide biosynthesis, ADP/GDP/CDP/UDP => dATP/dGTP/dCTP/dUTP (M00053)
beta-Oxidation, acyl-CoA synthesis (M00086)
Histidine degradation, histidine => N-formiminoglutamate => glutamate (M00045)
Citrate cycle, first carbon oxidation, oxaloacetate => 2-oxoglutarate (M00010)
Citrate cycle, second carbon oxidation, 2-oxoglutarate => oxaloacetate (M00011)
Glycolysis, core module involving three-carbon compounds (M00002)
Gluconeogenesis, oxaloacetate => fructose-6P (M00003)
PRPP biosynthesis, ribose-5P => PRPP (M00005)
Pentose phosphate pathway, non-oxidative phase, fructose-6P => ribose-5P (M00007)
Citrate cycle (TCA cycle, Krebs cycle) (M00009)
Coenzyme A biosynthesis, pantothenate => CoA (M00120)
Heme biosynthesis, plants and bacteria, glutamate => heme (M00121)
Lycopene biosynthesis, geranylgeranyl-PP => lycopene (M00097)
Cytochrome c oxidase, prokaryotes (M00155)
Glycine cleavage system (M00621)
F-type ATPase, prokaryotes and chloroplasts (M00157)
Fatty acid biosynthesis, initiation (M00082)
Fatty acid biosynthesis, elongation (M00083)
Pyruvate oxidation, pyruvate => acetyl-CoA (M00307)
Phosphatidylethanolamine (PE) biosynthesis, PA => PS => PE (M00093)
dTDP-L-Rha biosynthesis, Glc-1P => dTDP-L-Rha (M00793)
Lipoic acid biosynthesis, plants and bacteria, octanoyl-ACP => dihydrolipoyl-E2/H (M00881)
Proline degradation, proline => glutamate (M00970)
CMP-KDN biosynthesis, Man-6P => CMP-KDN (M00954)
UDP-GalNAcA biosynthesis, UDP-GlcNAc => UDP-GalNAcA (M01036)
UDP-ManNAcA biosynthesis, UDP-GlcNAc => UDP-ManNAcA (M01014)
GDP-Man biosynthesis, Fru-6P => GDP-Man (M01000)
